Arginine and proline metabolism in Lactobacillus crispatus
Subsystem of Lactobacillus crispatus 125-2-CHN (Tjmoutinho/Lactobacillus), a genome-scale metabolic model of Lactobacillus crispatus. It holds 10 reactions and 9 genes.
The model file names no subsystems; reactions are grouped by the subsystem or pathway that their identifiers have in BiGG, VMH, KEGG or MetaCyc, so a group may be only a fragment of its pathway.

- H2O + H+ + Creatinine <-> NH3 + N-Methylhydantoin in the cytosol. Creatinine iminohydrolase (EC 3.5.4.1, 3.5.4.21), encoded by 575595_._3_._peg_._56.
- Ornithine + H+ -> CO2 + Putrescine in the cytosol. L-ornithine carboxy-lyase (putrescine-forming) (EC 4.1.1.17), encoded by (575595_._3_._peg_._309 or 575595_._3_._peg_._743) or 575595_._3_._peg_._1043.
- NH3 + 2,5-Dioxopentanoate -> H2O + H+ + 1-Pyrroline-4-hydroxy-2-carboxylate in the cytosol. 1-Pyrroline-4-hydroxy-2-carboxylate aminohydrolase (decyclizing) (EC 3.5.4.22), encoded by 575595_._3_._peg_._58.
- L-Glutamate5-semialdehyde -> H2O + H+ + 1-Pyrroline-5-carboxylate in the cytosol. L-glutamate 5-semialdehyde dehydratase (spontaneous), no gene assigned.
- H2O + NADP + gamma-glutamyl-gamma-butyraldehyde -> NADPH + 2 H+ + gamma-Glutamyl-GABA in the cytosol. gamma-glutamyl-gamma aminobutyric acid dehydrogenase (EC 1.2.1.-), encoded by 575595_._3_._peg_._1049.
- H2O + L-Arginine -> NH3 + Citrulline in the cytosol. L-Arginine iminohydrolase (EC 3.5.3.6), encoded by 575595_._3_._peg_._472 or 575595_._3_._peg_._472.
- H2O + NAD + 4-Aminobutanal -> NADH + 2 H+ + GABA in the cytosol. 4-aminobutanal:NAD+ 1-oxidoreductase (EC 1.2.1.-, 1.2.1.19, 1.2.1.3), encoded by 575595_._3_._peg_._1049.
- H2O + NAD + gamma-glutamyl-gamma-butyraldehyde -> NADH + 2 H+ + gamma-Glutamyl-GABA in the cytosol. rxn05126 (EC 1.2.1.-), encoded by 575595_._3_._peg_._1049.
- 2 H2O + 2 H+ + N2-Succinyl-L-arginine -> CO2 + 2 NH3 + N2-Succinyl-L-ornithine in the cytosol. N2-succinyl-L-arginine iminohydrolase (decarboxylating) (EC 2.6.1.69, 3.5.3.23), encoded by 575595_._3_._peg_._472.
- Ornithine + Carbamoylphosphate -> Phosphate + H+ + Citrulline in the cytosol. Carbamoyl-phosphate:L-ornithine carbamoyltransferase (EC 2.1.3.3), encoded by 575595_._3_._peg_._470 or 575595_._3_._peg_._471.

Genes: 575595_._3_._peg_._56, 575595_._3_._peg_._309, 575595_._3_._peg_._743, 575595_._3_._peg_._1043, 575595_._3_._peg_._58, 575595_._3_._peg_._1049, 575595_._3_._peg_._472, 575595_._3_._peg_._470, 575595_._3_._peg_._471